Gut microbiome atlas model msp_1155: One carbon pool by folate
Organism: Bifidobacterium angulatum (metagenomic species pangenome msp_1155)
16 reactions.
The model file names no subsystems; reactions are grouped by the subsystem or pathway that their identifiers have in BiGG, VMH, KEGG or MetaCyc, so a group may be only a fragment of its pathway.

reaction | equation | compartment | EC | gene rule | PMID
5,6,7,8-Tetrahydrofolate:NAD+ oxidoreductase | NADH + H+ + Dihydrofolate → NAD + Tetrahydrofolate | cytosol | 1.5.1.3 | - | -
Formate:tetrahydrofolate ligase (ADP-forming) | ATP + Formate + Tetrahydrofolate → ADP + Phosphate + 10-Formyltetrahydrofolate | cytosol | 3.5.4.9, 6.3.4.3 | - | -
5,10-Methenyltetrahydrofolate 5-hydrolase(decyclizing) | H2O + 5-10-Methenyltetrahydrofolate ⇌ H+ + 10-Formyltetrahydrofolate | cytosol | 3.5.4.9, 6.3.4.3 | - | -
10-Formyltetrahydrofolate:L-methionyl-tRNA N-formyltransferase | 10-Formyltetrahydrofolate + L-Methionyl-tRNA → H+ + Tetrahydrofolate + N-Formylmethionyl-tRNA | cytosol | 2.1.2.9 | - | -
dihydrofolate reductase | 2 NADP + Tetrahydrofolate → 2 NADPH + 2 H+ + Folate | cytosol | 1.5.1.3 | - | -
5,6,7,8-Tetrahydrofolate:NAD+ oxidoreductase | 2 NAD + Tetrahydrofolate ⇌ 2 NADH + 2 H+ + Folate | cytosol | 1.5.1.3 | - | -
5,6,7,8-Tetrahydrofolate:NADP+ oxidoreductase | NADPH + H+ + Dihydrofolate → NADP + Tetrahydrofolate | cytosol | 1.5.1.3 | - | -
5,10-methylenetetrahydrofolate:NADP+ oxidoreductase | NADP + 5-10-Methylenetetrahydrofolate ⇌ NADPH + 5-10-Methenyltetrahydrofolate | cytosol | 1.5.1.5 | - | -
rxn03005 | H2O + 5-10-Methenyltetrahydrofolate + GAR → 2 H+ + Tetrahydrofolate + N-Formyl-GAR | cytosol | 2.1.2.2 | - | -
5-methyltetrahydrofolate:NADP+ oxidoreductase | NADPH + H+ + 5-10-Methylenetetrahydrofolate → NADP + 5-Methyltetrahydrofolate | cytosol | 1.5.1.20, 1.7.99.5 | - | -
Dihydrofolate:NAD+ oxidoreductase | NAD + Dihydrofolate → NADH + H+ + Folate | cytosol | 1.5.1.3 | - | -
Dihydrofolate:NADP+ oxidoreductase | NADP + Dihydrofolate → NADPH + H+ + Folate | cytosol | 1.5.1.3 | - | -
5-Formyltetrahydrofolate cyclo-ligase (ADP-forming) | ATP + 5-Formyltetrahydrofolate → ADP + Phosphate + 5-10-Methenyltetrahydrofolate | cytosol | 6.3.3.2 | - | -
5-Formiminotetrahydrofolate ammonia-lyase (cyclizing) | 2 H+ + 5-Formiminotetrahydrofolate → NH3 + 5-10-Methenyltetrahydrofolate | cytosol | 4.3.1.4 | - | -
5-Formyltetrahydrofolate:L-glutamate N-formiminotransferase | L-Glutamate + 5-Formyltetrahydrofolate → H+ + Tetrahydrofolate + N-Formyl-L-glutamate | cytosol | 2.1.2.5 | - | -
5-methyltetrahydrofolate:NAD+ oxidoreductase | NADH + H+ + 5-10-Methylenetetrahydrofolate → NAD + 5-Methyltetrahydrofolate | cytosol | 1.5.1.20 | - | -